Model Exported from COBRA Toolbox (hongzhonglu/yeast_GEM_multi_omics_analysis): Fatty acid biosynthesis
Organism: Saccharomyces cerevisiae S288C
21 reactions and 9 genes.

1. acetyl-CoA ACP transacylase (r_0099)
   acetyl-CoA + ACP1 <-> acetyl-ACP + CoA  (cytoplasm)
   Genes: ACP1

2. acetyl-CoA carboxylase, reaction (r_0109)
   acetyl-CoA + ATP + bicarbonate -> ADP + H+ + malonyl-CoA + phosphate  (cytoplasm)
   Genes: BPL1 and ACC1

3. fatty-acyl-CoA synthase (n-C16:0CoA) (r_2140)
   acetyl-CoA + 21 H+ + 7 malonyl-CoA + 14 NADPH -> 7 CO2 + 7 CoA + 7 H2O + 14 NADP(+) + palmitoyl-CoA  (cytoplasm)
   Genes: FAS1 and FAS2

4. fatty-acyl-CoA synthase (n-C18:0CoA) (r_2141)
   acetyl-CoA + 24 H+ + 8 malonyl-CoA + 16 NADPH -> 8 CO2 + 8 CoA + 8 H2O + 16 NADP(+) + stearoyl-CoA  (cytoplasm)
   Genes: FAS1 and FAS2

5. fatty-acid--CoA ligase (dodecanoate), ER membrane (r_2194)
   CoA + ATP + laurate <-> lauroyl-CoA + AMP + diphosphate  (cytoplasm)
   Genes: FAA1

6. fatty-acid--CoA ligase (tetradecanoate), ER membrane (r_2195)
   CoA + ATP + myristate <-> myristoyl-CoA + AMP + diphosphate  (cytoplasm)
   Genes: FAA4 or FAA1

7. fatty-acid--CoA ligase (hexadecanoate), ER membrane (r_2196)
   CoA + ATP + palmitate <-> palmitoyl-CoA + AMP + diphosphate  (cytoplasm)
   Genes: FAA4 or FAA1

8. fatty-acid--CoA ligase (hexadecenoate), ER membrane (r_2197)
   CoA + ATP + palmitoleate <-> palmitoleoyl-CoA(4-) + AMP + diphosphate  (cytoplasm)
   Genes: FAA4 or FAA1

9. fatty-acid--CoA ligase (octadecanoate), ER membrane (r_2198)
   CoA + ATP + stearate <-> stearoyl-CoA + AMP + diphosphate  (cytoplasm)
   Genes: FAA4 or FAA1

10. fatty-acid--CoA ligase (octadecenoate), ER membrane (r_2199)
   CoA + ATP + oleate <-> oleoyl-CoA + AMP + diphosphate  (cytoplasm)
   Genes: FAA4 or FAA1

11. fatty-acid--CoA ligase (dodecanoate), lipid particle (r_2200)
   CoA + ATP + laurate <-> diphosphate + AMP + lauroyl-CoA  (cytoplasm)
   Genes: FAA1

12. fatty-acid--CoA ligase (tetradecanoate), lipid particle (r_2201)
   CoA + ATP + myristate <-> diphosphate + AMP + myristoyl-CoA  (cytoplasm)
   Genes: FAA4 or FAA1

13. fatty-acid--CoA ligase (hexadecanoate), lipid particle (r_2202)
   CoA + ATP + palmitate <-> diphosphate + AMP + palmitoyl-CoA  (cytoplasm)
   Genes: FAA4 or FAA1

14. fatty-acid--CoA ligase (hexadecenoate), lipid particle (r_2203)
   CoA + ATP + palmitoleate <-> diphosphate + AMP + palmitoleoyl-CoA(4-)  (cytoplasm)
   Genes: FAA4 or FAA1

15. fatty-acid--CoA ligase (octadecanoate), lipid particle (r_2204)
   CoA + ATP + stearate <-> diphosphate + AMP + stearoyl-CoA  (cytoplasm)
   Genes: FAA4 or FAA1

16. fatty-acid--CoA ligase (octadecenoate), lipid particle (r_2205)
   CoA + ATP + oleate <-> diphosphate + AMP + oleoyl-CoA  (cytoplasm)
   Genes: FAA4 or FAA1

17. fatty-acid--CoA ligase (arachidate), cell envelope (r_2209)
   ATP + CoA + arachidate <-> AMP + diphosphate + icosanoyl-CoA  (cytoplasm)
   Genes: FAA3

18. fatty-acid--CoA ligase (behenate), cell envelope (r_2210)
   ATP + CoA + behenate <-> AMP + diphosphate + docosanoyl-CoA  (cytoplasm)
   Genes: FAA3

19. fatty-acid--CoA ligase (lignoceric acid), cell envelope (r_2211)
   ATP + CoA + lignoceric acid <-> AMP + diphosphate + tetracosanoyl-CoA  (cytoplasm)
   Genes: FAA3

20. fatty-acid--CoA ligase (cerotic acid), cell envelope (r_2212)
   ATP + CoA + cerotic acid <-> AMP + diphosphate + hexacosanoyl-CoA  (cytoplasm)
   Genes: FAA3

21. long-chain-fatty-acid---CoA ligase (r_4584)
   ATP + CoA + (9Z,12Z)-octadecadienoate -> AMP + diphosphate + trans-2,cis-9-octadecadienoyl-CoA  (cytoplasm)
   Genes: FAA1 or FAA2 or FAA4 or FAA3
   Note: metabolites observed in metabolomics data (PR #156)